Pathway: Lysine degradation - Escherichia coli JJ1886
KEGG pathway ecoj00310
Organism: Escherichia coli JJ1886 (Prokaryotes > Bacteria > Enterobacteria > Escherichia)
Genes are placed on KEGG's reference pathway by orthology. The organism may not use every step.
Class: Metabolism > Amino acid metabolism

[Lysine degradation, bacteria, L-lysine => succinate (module M00956, complete in this genome)]
1) L-Lysine => Cadaverine. L-Lysine <=> Cadaverine + CO2 (R00462, EC 4.1.1.18). Catalysed by lysine decarboxylase: P423_00990, P423_23025.
2) Cadaverine => 5-Aminopentanal. Cadaverine + 2-Oxoglutarate <=> 5-Aminopentanal + L-Glutamate (R12214, EC 2.6.1.82). Catalysed by putrescine aminotransferase: P423_17360.
3) 5-Aminopentanal => 5-Aminopentanoate. 5-Aminopentanal + NAD+ + H2O <=> 5-Aminopentanoate + NADH + H+ (R12215, EC 1.2.1.19). Catalysed by aminobutyraldehyde dehydrogenase: P423_08095.
4) 5-Aminopentanoate <=> 5-Oxopentanoate. 5-Aminopentanoate + 2-Oxoglutarate <=> 5-Oxopentanoate + L-Glutamate (R02274, EC 2.6.1.48). Catalysed by 4-aminobutyrate aminotransferase / (S)-3-amino-2-methylpropionate transaminase / 5-aminovalerate transaminase: P423_14585.
5) 5-Oxopentanoate <=> Glutarate. 5-Oxopentanoate + NAD+ + H2O <=> Glutarate + NADH + H+ (R02401, EC 1.2.1.20). Catalysed by succinate-semialdehyde dehydrogenase / glutarate-semialdehyde dehydrogenase: gabD (P423_14580).
6) Glutarate + 2-Oxoglutarate => (S)-2-Hydroxyglutarate + Succinate. Glutarate + 2-Oxoglutarate + Oxygen <=> (S)-2-Hydroxyglutarate + Succinate + CO2 (R12216, EC 1.14.11.64). Catalysed by glutarate dioxygenase: P423_14570.
7) (S)-2-Hydroxyglutarate => 2-Oxoglutarate. (S)-2-Hydroxyglutarate + Quinone <=> 2-Oxoglutarate + Hydroquinone (R12217, EC 1.1.5.13). Catalysed by (S)-2-hydroxyglutarate dehydrogenase: P423_14575.

[Lysine degradation, bacteria, L-lysine => glutarate => succinate/acetyl-CoA (module M00957, partly present)]
1) L-Lysine => 5-Aminopentanamide. Reaction R00449. No gene is listed for this step.
2) 5-Aminopentanamide => 5-Aminopentanoate. Reaction R02273. No gene is listed for this step.
3) 5-Aminopentanoate <=> 5-Oxopentanoate. Reaction R02274 (P423_14585), as in step 4 of module M00956.
4) 5-Oxopentanoate <=> Glutarate. Reaction R02401 (gabD), as in step 5 of module M00956.
5) Glutarate + 2-Oxoglutarate => (S)-2-Hydroxyglutarate + Succinate. Reaction R12216 (P423_14570), as in step 6 of module M00956.
6) (S)-2-Hydroxyglutarate => 2-Oxoglutarate. Reaction R12217 (P423_14575), as in step 7 of module M00956.
7) From the product of step 4: Glutarate => Glutaryl-CoA. Reaction R13035. No gene is listed for this step.
8) Glutaryl-CoA => Crotonoyl-CoA. Reaction R02488. No gene is listed for this step.
9) Crotonoyl-CoA => (S)-3-Hydroxybutanoyl-CoA. (S)-3-Hydroxybutanoyl-CoA <=> Crotonoyl-CoA + H2O (R03026, EC 4.2.1.17). Catalysed by 3-hydroxyacyl-CoA dehydrogenase / enoyl-CoA hydratase / 3-hydroxybutyryl-CoA epimerase: fadJ (P423_13035); 3-hydroxyacyl-CoA dehydrogenase / enoyl-CoA hydratase / 3-hydroxybutyryl-CoA epimerase / enoyl-CoA isomerase: fadB (P423_21370).
10) (S)-3-Hydroxybutanoyl-CoA <=> Acetoacetyl-CoA. (S)-3-Hydroxybutanoyl-CoA + NAD+ <=> Acetoacetyl-CoA + NADH + H+ (R01975, EC 1.1.1.35). Catalysed by 3-hydroxyacyl-CoA dehydrogenase / enoyl-CoA hydratase / 3-hydroxybutyryl-CoA epimerase: fadJ; 3-hydroxyacyl-CoA dehydrogenase / enoyl-CoA hydratase / 3-hydroxybutyryl-CoA epimerase / enoyl-CoA isomerase: fadB.
11) Acetoacetyl-CoA => Acetyl-CoA. 2 Acetyl-CoA <=> CoA + Acetoacetyl-CoA (R00238, EC 2.3.1.9). Catalysed by acetyl-CoA C-acetyltransferase: P423_12470, P423_15720.

[Further reactions]
L-Lysine <=> D-Lysine (R00460, EC 5.1.1.10). Catalysed by amino-acid racemase: P423_15700.
2-Oxoadipate => (R)-2-Hydroxyglutarate. 2-Oxoadipate + Oxygen <=> (R)-2-Hydroxyglutarate + CO2 (R13011, EC 1.13.11.93). Catalysed by 2-oxoadipate dioxygenase/decarboxylase: P423_08005.
(R)-2-Hydroxyglutarate <=> 2-Oxoglutarate (R13036, EC 1.1.-.-). Catalysed by (R)-2-hydroxyglutarate dehydrogenase: P423_09010.
[Dihydrolipoyllysine-residue succinyltransferase] S-glutaryldihydrolipoyllysine => Glutaryl-CoA. Glutaryl-CoA + Enzyme N6-(dihydrolipoyl)lysine <=> CoA + [Dihydrolipoyllysine-residue succinyltransferase] S-glutaryldihydrolipoyllysine (R02571, EC 2.3.1.61). Catalysed by 2-oxoglutarate dehydrogenase E2 component (dihydrolipoamide succinyltransferase): P423_03575, P423_22520.
Enzyme N6-(dihydrolipoyl)lysine => Enzyme N6-(lipoyl)lysine. Enzyme N6-(dihydrolipoyl)lysine + NAD+ <=> Enzyme N6-(lipoyl)lysine + NADH + H+ (R07618, EC 1.8.1.4). Catalysed by dihydrolipoyl dehydrogenase: P423_00625, P423_22525.
Acetoacetate + Butanoyl-CoA => Acetoacetyl-CoA. Butanoyl-CoA + Acetoacetate <=> Butanoic acid + Acetoacetyl-CoA (R01365, EC 2.8.3.9). Catalysed by acetate CoA/acetoacetate CoA-transferase alpha subunit: P423_12455; acetate CoA/acetoacetate CoA-transferase beta subunit: P423_12460.

[Modules complete in this genome]
Lysine degradation, bacteria, L-lysine => succinate (M00956)
